Purine metabolism in an organism or community that the file does not name
Subsystem of lista-GEM (LabFisUFV/lista-GEM), a genome-scale metabolic model of an organism or community that the file does not name. It holds 85 reactions and 50 genes.
The model file names no subsystems; reactions are grouped by the subsystem or pathway that their identifiers have in BiGG, VMH, KEGG or MetaCyc, so a group may be only a fragment of its pathway.

1. adenine deaminase, EC 3.5.4.2
   adenine + H+ + H2O -> ammonium + hypoxanthine  (cytoplasm)
   Genes: ODQ72016.1
   Note: Included by getModelFromHomology

2. hypoxanthine phosphoribosyltransferase (Hypoxanthine), EC 2.4.2.8
   hypoxanthine + PRPP -> diphosphate + IMP  (cytoplasm)
   Genes: ODQ70741.1
   Note: Included by getModelFromHomology

3. adenylosuccinate synthase, EC 6.3.4.4
   GTP + IMP + L-aspartate -> adenylo-succinate + GDP + 2 H+ + phosphate  (cytoplasm)
   Genes: ODQ70172.1
   Note: Included by getModelFromHomology

4. adenylosuccinate lyase, EC 4.3.2.2
   adenylo-succinate <-> AMP + fumarate  (cytoplasm)
   Genes: ODQ75753.1
   Note: Included by getModelFromHomology

5. IMP dehydrogenase, EC 1.1.1.205
   H2O + IMP + NAD -> H+ + NADH + xanthosine-5-phosphate  (cytoplasm)
   Genes: ODQ70520.1
   Note: Included by getModelFromHomology

6. GMP synthase, EC 6.3.5.2
   ATP + H2O + L-glutamine + xanthosine-5-phosphate -> AMP + diphosphate + GMP + 2 H+ + L-glutamate  (cytoplasm)
   Genes: ODQ70554.1
   Note: Included by getModelFromHomology

7. guanylate kinase, EC 2.7.4.8
   ATP + GMP -> ADP + GDP  (cytoplasm)
   Genes: ODQ74818.1
   Note: Included by getModelFromHomology

8. guanylate kinase (GMP:dATP), EC 2.7.4.8
   dATP + GMP <-> dADP + GDP  (cytoplasm)
   Genes: ODQ74818.1
   Note: Included by getModelFromHomology

9. nucleoside diphosphate kinase, EC 2.7.4.6
   ATP + dADP -> ADP + dATP  (cytoplasm)
   Genes: RHTO_03292
   Note: Identified by MENECO to produce biomass components

10. inosine monophosphate cyclohydrolase, EC 2.1.2.3, 3.5.4.10
   phosphoribosyl-formamido-carboxamide <-> H2O + IMP  (cytoplasm)
   Genes: ODQ73503.1
   Note: Included by getModelFromHomology

11. inosine phosphorylase, EC 2.4.2.1
   inosine + phosphate <-> alpha-D-ribose 1-phosphate(2-) + hypoxanthine  (cytoplasm)
   Genes: ODQ76334.1
   Note: Included by getModelFromHomology

12. phosphopentomutase, EC 5.4.2.2, 5.4.2.7
   alpha-D-ribose 1-phosphate(2-) <-> ribose-5-phosphate  (cytoplasm)
   Genes: ODQ73134.1 or ODQ72706.1
   Note: Included by getModelFromHomology

13. phosphoribosylpyrophosphate synthetase, EC 2.7.6.1
   ATP + ribose-5-phosphate -> AMP + H+ + PRPP  (cytoplasm)
   Genes: ODQ70135.1 or ODQ71930.1 or ODQ76129.1 or ODQ71930.1 or ODQ76129.1
   Note: Included by getModelFromHomology

14. adenine phosphoribosyltransferase, EC 2.4.2.7
   adenine + PRPP -> AMP + diphosphate  (cytoplasm)
   Genes: ODQ72618.1
   Note: Included by getModelFromHomology

15. guanine phosphoribosyltransferase, EC 2.4.2.8
   guanine + PRPP -> diphosphate + GMP  (cytoplasm)
   Genes: ODQ70741.1
   Note: Included by getModelFromHomology

16. phosphoribosylpyrophosphate amidotransferase, EC 2.4.2.14
   H2O + L-glutamine + PRPP -> 5-phosphoribosylamine + diphosphate + L-glutamate  (cytoplasm)
   Genes: ODQ73568.1
   Note: Included by getModelFromHomology

17. phosphoribosylglycinamidine synthetase, EC 6.3.3.1, 6.3.4.13
   5-phosphoribosylamine + ATP + L-glycine -> 5-phospho-ribosyl-glycineamide + ADP + H+ + phosphate  (cytoplasm)
   Genes: ODQ72589.1
   Note: Included by getModelFromHomology

18. glycinamide ribonucleotide transformylase, EC 2.1.2.-
   5-phospho-ribosyl-glycineamide + ATP + formate -> 5'-phosphoribosyl-N-formylglycineamide + ADP + phosphate  (cytoplasm)
   Genes: ODQ71656.1
   Note: Included by getModelFromHomology

19. 5'-phosphoribosylformyl glycinamidine synthetase, EC 6.3.5.3
   5'-phosphoribosyl-N-formylglycineamide + ATP + H2O + L-glutamine -> 5'-phosphoribosyl-N-formylglycineamidine + ADP + H+ + L-glutamate + phosphate  (cytoplasm)
   Genes: ODQ72548.1
   Note: Included by getModelFromHomology

20. phopshoribosylaminoimidazole synthetase, EC 6.3.3.1, 6.3.4.13
   5'-phosphoribosyl-N-formylglycineamidine + ATP -> 5'-phosphoribosyl-5-aminoimidazole + ADP + 2 H+ + phosphate  (cytoplasm)
   Genes: ODQ72589.1
   Note: Included by getModelFromHomology

21. phosphoribosylaminoimidazole-carboxylase, EC 4.1.1.21
   5'-phosphoribosyl-5-aminoimidazole + ATP + CO2 + H2O -> ADP + H+ + phosphate + phosphoribosyl-carboxy-aminoimidazole  (cytoplasm)
   Genes: ODQ71656.1
   Note: Included by getModelFromHomology

22. phosphoribosyl amino imidazolesuccinocarbozamide synthetase, EC 6.3.2.6
   ATP + L-aspartate + phosphoribosyl-carboxy-aminoimidazole -> 5'-phosphoribosyl-4-(N-succinocarboxamide)-5-aminoimidazole + ADP + H+ + phosphate  (cytoplasm)
   Genes: ODQ74799.1
   Note: Included by getModelFromHomology

23. adenylosuccinate lyase (AICAR), EC 4.3.2.2
   5'-phosphoribosyl-4-(N-succinocarboxamide)-5-aminoimidazole -> AICAR + fumarate  (cytoplasm)
   Genes: ODQ75753.1
   Note: Included by getModelFromHomology

24. phosphoribosylaminoimidazolecarboxamide formyltransferase, EC 2.1.2.3, 3.5.4.10
   10-formyl-THF + AICAR <-> phosphoribosyl-formamido-carboxamide + THF  (cytoplasm)
   Genes: ODQ73503.1
   Note: Included by getModelFromHomology

25. glycinamide ribotide transformylase, EC 2.1.2.2
   10-formyl-THF + 5-phospho-ribosyl-glycineamide -> 5'-phosphoribosyl-N-formylglycineamide + H+ + THF  (cytoplasm)
   Genes: ODQ73668.1
   Note: Identified from homology to Yarrowia lipolytica

26. guanosine phosphorylase, EC 2.4.2.1
   guanosine + phosphate <-> alpha-D-ribose 1-phosphate(2-) + guanine  (cytoplasm)
   Genes: ODQ76334.1
   Note: Included by getModelFromHomology

27. guanine deaminase, EC 3.5.4.3
   guanine + H+ + H2O -> 9H-xanthine + ammonium  (cytoplasm)
   Genes: ODQ72734.1
   Note: Included by getModelFromHomology

28. xanthine dehydrogenase, EC 1.17.1.4
   9H-xanthine + H2O + NAD -> urate + H+ + NADH  (cytoplasm)
   Genes: ODQ73508.1
   Note: Included by getModelFromHomology

29. urate oxidase, EC 1.7.3.3
   urate + H2O + oxygen -> 5-hydroxyisourate + hydrogen peroxide  (cytoplasm)
   Genes: ODQ72075.1
   Note: Included by getModelFromHomology

30. hydroxyisourate hydrolase, EC 3.5.2.17
   5-hydroxyisourate + H2O -> OHCU  (cytoplasm)
   Genes: ODQ76710.1
   Note: Included by getModelFromHomology

31. OHCU decarboxylase, EC 4.1.1.97
   OHCU <-> allantoin + CO2  (cytoplasm)
   Genes: ODQ75583.1
   Note: Included by getModelFromHomology

32. allantoinase, reaction, EC 3.5.2.5
   allantoin + H2O <-> allantoate + H+  (cytoplasm)
   Genes: ODQ72534.1
   Note: Included by getModelFromHomology

33. allantoate amidinohydrolase, EC 3.5.3.4
   allantoate + H2O <-> urea + ureidoglycolic acid  (cytoplasm)
   Genes: ODQ71638.1 or ODQ72676.1
   Note: Included by getModelFromHomology

34. ureidoglycolate hydrolase, EC 4.3.2.3
   2 H+ + H2O + ureidoglycolic acid -> 2 ammonium + CO2 + glyoxylate  (cytoplasm)
   Genes: ODQ71638.1 or ODQ72676.1
   Note: Included by getModelFromHomology

35. adenosine deaminase, EC 3.5.4.2
   adenosine + H+ + H2O -> ammonium + inosine  (cytoplasm)
   Genes: ODQ72016.1
   Note: Included by getModelFromHomology

36. adenosine kinase, EC 2.7.1.20
   adenosine + ATP -> ADP + AMP + H+  (cytoplasm)
   Genes: ODQ69247.1
   Note: Included by getModelFromHomology

37. adenosine monophosphate deaminase, EC 3.5.4.6
   AMP + H+ + H2O -> ammonium + IMP  (cytoplasm)
   Genes: ODQ76237.1
   Note: Included by getModelFromHomology

38. adenylate cyclase, EC 4.6.1.1
   ATP -> 3',5'-cyclic AMP + diphosphate  (cytoplasm)
   Genes: ODQ69213.1
   Note: Included by getModelFromHomology

39. 3',5'-cyclic-nucleotide phosphodiesterase, EC 3.1.4.17, 3.1.4.53
   3',5'-cyclic AMP + H2O -> AMP + H+  (cytoplasm)
   Genes: ODQ76722.1
   Note: Identified from homology to Yarrowia lipolytica

40. adenylate kinase, EC 2.7.4.3
   AMP + ATP -> 2 ADP  (cytoplasm)
   Genes: ODQ72719.1 or ODQ74535.1
   Note: Included by getModelFromHomology

41. adenylate kinase, EC 2.7.4.10
   AMP + ATP -> 2 ADP  (mitochondrion)
   Genes: ODQ72719.1 or ODQ74535.1
   Note: Included by getModelFromHomology

42. adenylate kinase (GTP), EC 2.7.4.10
   AMP + GTP <-> ADP + GDP  (mitochondrion)
   Genes: ODQ72719.1 or ODQ74535.1
   Note: Included by getModelFromHomology

43. ATPase, cytosolic, EC 3.6.1.5, 3.6.3.6
   ATP [cytoplasm] + H2O [cytoplasm] -> ADP [cytoplasm] + H+ [extracellular] + phosphate [cytoplasm]
   Genes: ODQ71294.1
   Note: Included by getModelFromHomology

44. deoxyadenosine deaminase, EC 3.5.4.2
   2'-deoxyadenosine + H+ + H2O -> 2'-deoxyinosine + ammonium  (cytoplasm)
   Genes: ODQ72016.1
   Note: Included by getModelFromHomology

45. deoxyguanylate kinase (dGMP:ATP), EC 2.7.4.8
   ATP + dGMP <-> ADP + dGDP  (cytoplasm)
   Genes: ODQ74818.1
   Note: Included by getModelFromHomology

46. nucleoside diphosphate kinase, EC 2.7.4.6
   ATP + dGDP -> ADP + dGTP  (cytoplasm)
   Genes: RHTO_03292
   Note: Identified by MENECO to produce biomass components

47. nucleoside diphosphatase, EC 3.6.1.5
   ADP + H2O -> AMP + H+ + phosphate  (cytoplasm)
   Genes: ODQ71294.1
   Note: Included by getModelFromHomology

48. nucleoside diphosphatase, EC 3.6.1.5
   GDP + H2O -> GMP + H+ + phosphate  (cytoplasm)
   Genes: ODQ71294.1
   Note: Included by getModelFromHomology

49. nucleoside diphosphatase, EC 3.6.1.5
   H2O + UDP -> H+ + phosphate + UMP  (cytoplasm)
   Genes: ODQ71294.1
   Note: Included by getModelFromHomology

50. nucleoside triphosphatase, EC 3.6.1.5
   GTP + H2O -> GDP + H+ + phosphate  (cytoplasm)
   Genes: ODQ71294.1 or ODQ76171.1 or ODQ69319.1 or ODQ71314.1 or ODQ74182.1 or ODQ69319.1 or ODQ71314.1 or ODQ74182.1 or ODQ69319.1 or ODQ71314.1 or ODQ74182.1
   Note: Included by getModelFromHomology

51. phosphoglucomutase, EC 5.4.2.2
   D-glucose 6-phosphate <-> D-glucose 1-phosphate  (cytoplasm)
   Genes: ODQ72706.1
   Note: Included by getModelFromHomology

52. guanosine phosphorylase, EC 2.4.2.1
   guanosine + phosphate <-> alpha-D-ribose 1-phosphate(2-) + guanine  (mitochondrion)
   Genes: ODQ76334.1
   Note: Included by getModelFromHomology

53. pyruvate kinase, EC 2.7.1.40
   ADP + H+ + phosphoenolpyruvate -> ATP + pyruvate  (cytoplasm)
   Genes: ODQ76269.1
   Note: Included by getModelFromHomology

54. ribonucleotide reductase, EC 1.17.4.1
   ADP + TRX1 -> dADP + H2O + TRX1 disulphide  (cytoplasm)
   Genes: ODQ74377.1 or ODQ74377.1 or ODQ70734.1
   Note: Included by getModelFromHomology

55. ribonucleotide reductase, EC 1.17.4.1
   ADP + TRX1 -> dADP + H2O + TRX1 disulphide  (nucleus)
   Genes: ODQ74377.1 or ODQ74377.1 or ODQ70734.1
   Note: Included by getModelFromHomology

56. ribonucleotide reductase, EC 1.17.4.1
   CDP + TRX1 -> dCDP + H2O + TRX1 disulphide  (nucleus)
   Genes: ODQ74377.1 or ODQ74377.1 or ODQ70734.1
   Note: Included by getModelFromHomology

57. ribonucleotide reductase, EC 1.17.4.1
   GDP + TRX1 -> dGDP + H2O + TRX1 disulphide  (cytoplasm)
   Genes: ODQ74377.1 or ODQ74377.1 or ODQ70734.1
   Note: Included by getModelFromHomology

58. ribonucleotide reductase, EC 1.17.4.1
   GDP + TRX1 -> dGDP + H2O + TRX1 disulphide  (nucleus)
   Genes: ODQ74377.1 or ODQ74377.1 or ODQ70734.1
   Note: Included by getModelFromHomology

59. sulfate adenylyltransferase, EC 2.7.7.4
   ATP + H+ + sulphate -> 5'-adenylyl sulfate + diphosphate  (cytoplasm)
   Genes: ODQ75936.1 or ODQ75937.1
   Note: Included by getModelFromHomology

60. adenylyl-sulfate kinase, EC 2.7.1.25
   5'-adenylyl sulfate + ATP -> 3'-phospho-5'-adenylyl sulfate + ADP + H+  (cytoplasm)
   Genes: ODQ75936.1 or ODQ75937.1
   Note: Included by getModelFromHomology

61. ADP-ribose ribophosphohydrolase, EC 3.6.1.13
   H2O + ADP-ribose -> AMP + 2 H+ + ribose-5-phosphate  (cytoplasm)
   Genes: ODQ74360.1
   Note: Included by getModelFromHomology

62. GTP diphosphohydrolase (diphosphate-forming);, EC 3.6.1.19
   GTP + H2O -> diphosphate + GMP + H+  (cytoplasm)
   Genes: ODQ71636.1
   Note: Included by getModelFromHomology

63. GTP diphosphate-lyase (cyclizing; 3',5'-cyclic-GMP-forming), EC 4.6.1.1
   GTP + H2O -> 3',5'-cyclic GMP + diphosphate + H+  (cytoplasm)
   Genes: ODQ69213.1
   Note: Included by getModelFromHomology

64. 3',5'-cyclic-nucleotide phosphodiesterase, EC 3.1.4.53
   3',5'-cyclic GMP + H2O -> GMP + H+  (cytoplasm)
   Genes: ODQ76722.1
   Note: Identified from homology to Yarrowia lipolytica

65. 3',5'-cyclic-nucleotide phosphodiesterase, EC 3.1.4.53
   H2O + 3',5'-cyclic dAMP -> dAMP + H+  (cytoplasm)
   Genes: ODQ76722.1
   Note: Identified from homology to Yarrowia lipolytica

66. 3',5'-cyclic-nucleotide phosphodiesterase, EC 3.1.4.53
   H2O + 3',5'-cyclic IMP -> H+ + IMP  (cytoplasm)
   Genes: ODQ76722.1
   Note: Identified from homology to Yarrowia lipolytica

67. 3',5'-cyclic-nucleotide phosphodiesterase, EC 3.1.4.53
   H2O + 3',5'-cyclic CMP -> CMP + H+  (cytoplasm)
   Genes: ODQ76722.1
   Note: Identified from homology to Yarrowia lipolytica

68. ATP adenylyltransferase, EC 2.7.7.5, 2.7.7.53
   ADP + ATP + H+ -> P(1),P(4)-bis(5'-adenosyl) tetraphosphate + phosphate  (cytoplasm)
   Genes: ODQ75002.1
   Note: Identified from homology to Yarrowia lipolytica

69. Ap4A hydrolase, EC 3.6.1.29
   H2O + P(1),P(4)-bis(5'-adenosyl) tetraphosphate <-> 2 ADP + 2 H+  (cytoplasm)
   Genes: ODQ70819.1
   Note: Included by getModelFromHomology

70. nucleoside diphosphate kinase, EC 2.7.4.6
   ATP + dTDP -> ADP + dTTP  (cytoplasm)
   Genes: RHTO_03292
   Note: Identified by MENECO to produce biomass components

71. nucleoside diphosphate kinase, EC 2.7.4.6
   ATP + GDP -> ADP + GTP  (cytoplasm)
   Genes: RHTO_03292
   Note: Identified by MENECO to produce biomass components

72. nucleoside diphosphate kinase, EC 2.7.4.6
   ATP + dIDP <-> ADP + dITP  (cytoplasm)
   Genes: RHTO_03292
   Note: Identified by MENECO to produce biomass components

73. 2'-Deoxyinosine-5'-triphosphate pyrophosphohydrolase, EC 3.6.1.19
   dITP + H2O -> 2'-deoxyinosine-5-phosphate + diphosphate + H+  (cytoplasm)
   Genes: ODQ71636.1
   Note: Included by getModelFromHomology

74. nucleoside diphosphate kinase, EC 2.7.4.6
   ATP + dUDP <-> ADP + dUTP  (cytoplasm)
   Genes: RHTO_03292
   Note: Identified by MENECO to produce biomass components

75. nucleoside-diphosphate kinase (ATP:UDP), EC 2.7.4.6
   ATP + UDP -> ADP + UTP  (cytoplasm)
   Genes: RHTO_03292
   Note: Identified by MENECO to produce biomass components

76. nucleoside triphosphatase, EC 3.6.1.5
   H2O + UTP -> H+ + phosphate + UDP  (cytoplasm)
   Genes: ODQ71294.1
   Note: Included by getModelFromHomology

77. nucleoside diphosphatase, EC 3.6.1.5
   CDP + H2O -> CMP + H+ + phosphate  (cytoplasm)
   Genes: ODQ71294.1
   Note: Included by getModelFromHomology

78. nucleoside diphosphatase, EC 3.6.1.5
   H2O + IDP -> H+ + IMP + phosphate  (cytoplasm)
   Genes: ODQ71294.1
   Note: Included by getModelFromHomology

79. nucleoside triphosphatase, EC 3.6.1.5
   CTP + H2O -> CDP + H+ + phosphate  (cytoplasm)
   Genes: ODQ71294.1
   Note: Included by getModelFromHomology

80. ribonucleotide reductase, EC 1.17.4.1
   CDP + TRX1 -> dCDP + H2O + TRX1 disulphide  (cytoplasm)
   Genes: ODQ74377.1 or ODQ74377.1 or ODQ70734.1
   Note: Included by getModelFromHomology

81. nucleoside diphosphate kinase, EC 2.7.4.6
   ATP + dCDP -> ADP + dCTP  (cytoplasm)
   Genes: RHTO_03292
   Note: Identified by MENECO to produce biomass components

82. nucleoside diphosphate kinase, EC 2.7.4.6
   ATP + CDP -> ADP + CTP  (cytoplasm)
   Genes: RHTO_03292
   Note: Identified by MENECO to produce biomass components

83. nucleoside triphosphatase, EC 3.6.1.5
   H2O + ITP -> H+ + IDP + phosphate  (cytoplasm)
   Genes: ODQ71294.1
   Note: Included by getModelFromHomology

84. nucleoside diphosphate kinase, EC 2.7.4.6
   ATP + IDP -> ADP + ITP  (cytoplasm)
   Genes: RHTO_03292
   Note: Identified by MENECO to produce biomass components

85. Inosine 5'-triphosphate pyrophosphohydrolase, EC 3.6.1.19
   H2O + ITP -> diphosphate + H+ + IMP  (cytoplasm)
   Genes: ODQ71636.1
   Note: Included by getModelFromHomology

Genes: ODQ72548.1, ODQ72016.1, ODQ72618.1, ODQ69247.1, ODQ76237.1, ODQ69213.1, ODQ72719.1, ODQ74535.1, ODQ75753.1, ODQ70172.1, ODQ75936.1, ODQ75937.1, ODQ71638.1, ODQ72676.1, ODQ72534.1, ODQ70819.1, ODQ71294.1, ODQ74818.1, ODQ70554.1, ODQ72734.1, ODQ70741.1, ODQ70520.1, ODQ73503.1, ODQ76171.1, ODQ69319.1, ODQ71314.1, ODQ74182.1, ODQ72589.1, ODQ72706.1, ODQ73134.1, ODQ74799.1, ODQ71656.1, ODQ73568.1, ODQ70135.1, ODQ71930.1, ODQ76129.1, ODQ76334.1, ODQ76269.1, ODQ74377.1, ODQ70734.1, ODQ74360.1, ODQ73508.1, ODQ72075.1, ODQ71636.1, ODQ76722.1, ODQ75002.1, ODQ73668.1, ODQ76710.1, ODQ75583.1, RHTO_03292